One subsystem of Path2Models BMID000000141981, a genome-scale metabolic model of Bifidobacterium adolescentis (strain ATCC 15703 / DSM 20083 / NCTC 11814 / E194a): 6 reactions.
The model assigns no subsystems; reactions are grouped by the KEGG pathway of their KEGG reaction, so a group may be only a fragment of its pathway. Arrows are two-way because the pipeline did not curate directions.

1. 4,5:9,10-diseco-3-hydroxy-5,9,17-trioxoandrosta-1(10),2-diene-4-oate hydrolase ( (2Z,4Z)-2-hydroxyhexa-2,4-dienoate-forming), EC 3.7.1.17
   H2O + 3-Hydroxy-5,9,17-trioxo-4,5:9,10-disecoandrosta-1(10),2-dien-4-oate <=> H(+) + 2-Hydroxy-cis-hex-2,4-dienoate + 9,17-dioxo-1,2,3,4,10,19-hexanorandrostan-5-oate  (intracellular)

2. 3,4-Dihydroxy-9,10-secoandrosta-1,3,5(10)-triene-9,17-dione:oxygen 4,5-oxidoreductase (decyclizing), EC 1.13.11.25
   H(+) + 3-Hydroxy-5,9,17-trioxo-4,5:9,10-disecoandrosta-1(10),2-dien-4-oate <=> 3,4-dihydroxy-9,10-secoandrosta-1,3,5(10)-triene-9,17-dione + dioxygen  (intracellular)

3. 3-hydroxy-9,10-secoandrosta-1,3,5(10)-triene-9,17-dione,FMNH2:oxygen oxidoreductase, EC 1.14.14.12
   H(+) + H2O + 3,4-dihydroxy-9,10-secoandrosta-1,3,5(10)-triene-9,17-dione + flavin mononucleotide <=> FMNH2 + dioxygen + 3-hydroxy-9,10-secoandrosta-1,3,5(10)-triene-9,17-dione  (intracellular)

4. R09885
   3-hydroxy-9,10-secoandrosta-1,3,5(10)-triene-9,17-dione <=> 9alpha-hydroxyandrosta-1,4-diene-3,17-dione  (intracellular)

5. androsta-1,4-diene-3,17-dione,NADH:oxygen oxidoreductase (9alpha-hydroxylating), EC 1.14.13.142
   H2O + 9alpha-hydroxyandrosta-1,4-diene-3,17-dione + NAD(+) <=> H(+) + NADH(2-) + androsta-1,4-diene-3,17-dione + dioxygen  (intracellular)

6. androstenedione:acceptor Delta1-oxidoreductase, EC 1.3.99.4
   androstenedione + an oxidized electron acceptor <=> AH2 + androsta-1,4-diene-3,17-dione  (intracellular)

Subsystem: Steroid degradation